AGORA2 Yersinia enterocolitica IP2222: Geraniol degradation
Organism: Yersinia enterocolitica IP2222
4 reactions and 9 genes.

reaction | equation | compartment | EC | gene rule | PMID
geranyl-diphosphate diphosphate-lyase [(3R)-linalool-forming] | Geranyl diphosphate + Water <-> (3R)-Linalool + Diphosphate | cytosol | - | WP_019083430.1 or YEPO36_RS11840 | -
geranial:NAD+ oxidoreductase | Water + Nicotinamide adenine dinucleotide + trans-Citral <-> Geranic acid + 2 proton + Nicotinamide adenine dinucleotide - reduced | cytosol | - | YEPO36_RS18480 or WP_019081992.1 or WP_019081568.1 | -
3-hydroxy-5-methylhex-4-enoyl-CoA:NAD+ oxidoreductase | 3-Hydroxy-5-methylhex-4-enoyl-CoA + Nicotinamide adenine dinucleotide <-> 5-Methyl-3-oxo-4-hexenoyl-CoA + proton + Nicotinamide adenine dinucleotide - reduced | cytosol | - | YEPO36_RS13435 or YEPO36_RS20760 | -
3-hydroxy-3-(4-methylpent-3-en-1-yl)glutaryl-CoA acetate-lyase | 3-Hydroxy-3-(4-methylpent-3-en-1-yl)glutaryl-CoA <-> 7-Methyl-3-oxo-6-octenoyl-CoA + Acetate | cytosol | - | YEPO36_RS14140 or WP_019081746.1 | -